One subsystem of Lactobacillus rhamnosus strain 186_LRHA (Tjmoutinho/Lactobacillus), a genome-scale metabolic model of Lacticaseibacillus rhamnosus: 17 reactions and 32 genes.
The model file names no subsystems; reactions are grouped by the subsystem or pathway that their identifiers have in BiGG, VMH, KEGG or MetaCyc, so a group may be only a fragment of its pathway.

1. D-Galactonate hydro-lyase, EC 4.2.1.6
   D-Galactonate => H2O + 2-Dehydro-3-deoxy-D-galactonate  (cytosol)
   Genes: 47715__SBML_DOTeSBML_DOT__peg_._58 or 47715__SBML_DOTeSBML_DOT__peg_._58

2. UDPglucose 4-epimerase, EC 5.1.3.2
   UDP-glucose <=> UDP-galactose  (cytosol)
   Genes: 47715__SBML_DOTeSBML_DOT__peg_._1420 or 47715__SBML_DOTeSBML_DOT__peg_._629

3. UDP-D-galactopyranose furanomutase, EC 5.4.99.9
   UDP-galactose <=> UDP-D-galacto-1,4-furanose  (cytosol)
   Genes: 47715__SBML_DOTeSBML_DOT__peg_._2985

4. UTP:alpha-D-galactose-1-phosphate uridylyltransferase, EC 2.7.7.10
   UTP + D-Galactose 1-phosphate <=> PPi + UDP-galactose  (cytosol)
   Genes: 47715__SBML_DOTeSBML_DOT__peg_._628

5. a-galactosidase (stachyose), EC 3.2.1.22
   H2O + Stachyose => Galactose + Melitose  (cytosol)
   Genes: 47715__SBML_DOTeSBML_DOT__peg_._3013 or 47715__SBML_DOTeSBML_DOT__peg_._484 or 47715__SBML_DOTeSBML_DOT__peg_._873

6. melibiose galactohydrolase, EC 3.2.1.22
   H2O + Melibiose <=> D-Glucose + Galactose  (cytosol)
   Genes: 47715__SBML_DOTeSBML_DOT__peg_._3013 or 47715__SBML_DOTeSBML_DOT__peg_._484 or 47715__SBML_DOTeSBML_DOT__peg_._873

7. ATP:D-galactose 1-phosphotransferase, EC 2.7.1.6
   ATP + Galactose <=> ADP + H+ + D-Galactose 1-phosphate  (cytosol)
   Genes: 47715__SBML_DOTeSBML_DOT__peg_._630

8. Raffinose galactohydrolase, EC 3.2.1.22
   H2O + Melitose => Sucrose + Galactose  (cytosol)
   Genes: 47715__SBML_DOTeSBML_DOT__peg_._3013 or 47715__SBML_DOTeSBML_DOT__peg_._484 or 47715__SBML_DOTeSBML_DOT__peg_._873

9. sucrose glucohydrolase, EC 3.2.1.10, 3.2.1.20, 3.2.1.48
   H2O + Sucrose => D-Glucose + D-Fructose  (cytosol)
   Genes: (47715__SBML_DOTeSBML_DOT__peg_._1019 or 47715__SBML_DOTeSBML_DOT__peg_._1638) or (47715__SBML_DOTeSBML_DOT__peg_._2464 or 47715__SBML_DOTeSBML_DOT__peg_._2617 or 47715__SBML_DOTeSBML_DOT__peg_._46) or (47715__SBML_DOTeSBML_DOT__peg_._2041 or 47715__SBML_DOTeSBML_DOT__peg_._2163 or 47715__SBML_DOTeSBML_DOT__peg_._70)

10. Lactose 6-phosphate 6-phosphogalactohydrolase, EC 3.2.1.85
   H2O + Lactose-6-phosphate => beta-D-Glucose + 6-Phospho-D-galactose  (cytosol)
   Genes: 47715__SBML_DOTeSBML_DOT__peg_._531 or 47715__SBML_DOTeSBML_DOT__peg_._632

11. D-Galactose 6-phosphate ketol-isomerase, EC 5.3.1.26
   6-Phospho-D-galactose <=> D-Tagatose 6-phosphate  (cytosol)
   Genes: 47715__SBML_DOTeSBML_DOT__peg_._613 or 47715__SBML_DOTeSBML_DOT__peg_._614

12. UTP:D-Tagatose 6-phosphate 1-phosphotransferase, EC 2.7.1.11
   UTP + D-Tagatose 6-phosphate <=> UDP + H+ + D-Tagatose 1,6-biphosphate  (cytosol)
   Genes: 47715__SBML_DOTeSBML_DOT__peg_._1125

13. CTP:D-Tagatose 6-phosphate 1-phosphotransferase, EC 2.7.1.11
   CTP + D-Tagatose 6-phosphate <=> H+ + CDP + D-Tagatose 1,6-biphosphate  (cytosol)
   Genes: 47715__SBML_DOTeSBML_DOT__peg_._1125

14. ATP:D-tagatose-6-phosphate 1-phosphotransferase, EC 2.7.1.11, 2.7.1.144, 2.7.1.56
   ATP + D-Tagatose 6-phosphate <=> ADP + H+ + D-Tagatose 1,6-biphosphate  (cytosol)
   Genes: ((47715__SBML_DOTeSBML_DOT__peg_._1305 or 47715__SBML_DOTeSBML_DOT__peg_._616 or 47715__SBML_DOTeSBML_DOT__peg_._714) and 47715__SBML_DOTeSBML_DOT__peg_._967) or 47715__SBML_DOTeSBML_DOT__peg_._982 or 47715__SBML_DOTeSBML_DOT__peg_._1125 or 47715__SBML_DOTeSBML_DOT__peg_._630

15. ITP:D-Tagatose 6-phosphate 1-phosphotransferase, EC 2.7.1.11
   ITP + D-Tagatose 6-phosphate <=> H+ + IDP + D-Tagatose 1,6-biphosphate  (cytosol)
   Genes: 47715__SBML_DOTeSBML_DOT__peg_._1125

16. D-tagatose 1,6-bisphosphate D-glyceraldehyde-3-phosphate-lyase (glycerone-phosphate-forming), EC 4.1.2.40
   D-Tagatose 1,6-biphosphate <=> Glycerone-phosphate + Glyceraldehyde3-phosphate  (cytosol)
   Genes: 47715__SBML_DOTeSBML_DOT__peg_._1381 or 47715__SBML_DOTeSBML_DOT__peg_._1830 or 47715__SBML_DOTeSBML_DOT__peg_._1835 or 47715__SBML_DOTeSBML_DOT__peg_._2467 or 47715__SBML_DOTeSBML_DOT__peg_._615

17. rxn03838, EC 3.2.1.22
   H2O + Manninotriose => Galactose + Melibiose  (cytosol)
   Genes: 47715__SBML_DOTeSBML_DOT__peg_._3013 or 47715__SBML_DOTeSBML_DOT__peg_._484 or 47715__SBML_DOTeSBML_DOT__peg_._873

Subsystem: Galactose metabolism